One subsystem of Path2Models BMID000000141902, a genome-scale metabolic model of Methanococcus aeolicus (strain Nankai-3 / ATCC BAA-1280): 2 reactions and 5 genes.
The model assigns no subsystems; reactions are grouped by the KEGG pathway of their KEGG reaction, so a group may be only a fragment of its pathway. Arrows are two-way because the pipeline did not curate directions.

- 2 H(+) + reduced ferredoxin + H2O + ATP + acetylene ⇌ oxidized ferredoxin + ADP + phosphate + ethene in the intracellular. reduced ferredoxin:acetylene oxidoreductase (ATP-hydrolysing) (EC 1.18.6.1), encoded by nifH [Maeo_0506] or nifH [Maeo_1224] or MAEO_RS07310 [Maeo_1426] or MAEO_RS07330 [Maeo_1430] or MAEO_RS07335 [Maeo_1431] or nifH [Maeo_1434].
- H(+) + glycolate + Cl(-) ⇌ chloroacetate + H2O in the intracellular. Chloroacetic acid halidohydrolase (EC 3.8.1.10, 3.8.1.2, 3.8.1.3, 3.8.1.9), encoded by MetaCyc_GHVZ_813_MONOMER.

Genes: nifH, MAEO_RS07310, MAEO_RS07330, MAEO_RS07335, MetaCyc_GHVZ_813_MONOMER

Subsystem: Chloroalkane and chloroalkene degradation